1639.993 (emmamglass/PATHGENN): Phenylalanine metabolism
Organism: Listeria monocytogenes
11 reactions and 21 genes.
The model file names no subsystems; reactions are grouped by the subsystem or pathway that their identifiers have in BiGG, VMH, KEGG or MetaCyc, so a group may be only a fragment of its pathway.
Identifiers like dex:HWD60_13890 are KEGG genes, often of other species, which seem to stand in for this genome's matching genes.

- (3S)-3-Hydroxyadipyl-CoA <=> 5-Carboxy-2-pentenoyl-CoA + H2O in the cytosol. 2,3-Dehydroadipyl-Coa Hydratase (EC 4.2.1.17), encoded by dex:HWD60_13890.
- (E)-Cinnamate + NADH + H+ <=> Phenylpropanoate + NAD in the cytosol. Phenylpropanoate:NAD+ delta2-oxidoreductase (EC 1.3.1.31), encoded by tep:TepRe1_1798 or amo:Anamo_0184.
- 2-Phenylacetamide + H2O + H+ <=> PACT + NH3 in the cytosol. 2-phenylacetamide amidohydrolase (EC 3.5.1.4), encoded by lagg:B0E33_10030 or vei:Veis_0353 or fbt:D770_25305 or lmo:lmo0849 or lmt:LMRG_02147.
- ATP + CoA + PACT => Phenylacetyl-CoA + PPi + AMP + 2 H+ in the cytosol. Phenylacetate-Coa Ligase (EC 6.2.1.30), encoded by dba:Dbac_1405 or dalk:DSCA_28400.
- 2 Chinone + H2O + Phenylacetyl-CoA <=> Phenylglyoxylyl-CoA + 2 Quinol in the cytosol. phenylacetyl-CoA:quinone oxidoreductase (EC 1.17.5.1), encoded by aza:AZKH_2905.
- H2O + Phenylglyoxylyl-CoA => Benzoylformate + CoA + H+ in the cytosol. phenylglyoxylyl-CoA hydrolase (EC 3.1.2.25), encoded by aza:AZKH_2905.
- Hippurate + H2O <=> Glycine + Benzoate in the cytosol. N-Benzoylglycine amidohydrolase (EC 3.5.1.32), encoded by pao:Pat9b_5808 or alf:CFBP5473_01415.
- NAD + CoA + Acetaldehyde <=> NADH + Acetyl-CoA + H+ in the cytosol. Acetaldehyde Dehydrogenase (Acetylating) (EC 1.2.1.10), encoded by lmn:LM5578_1252 or lmt:LMRG_01332.
- Caffeoyl-CoA + S-Adenosyl-L-methionine <=> Feruloyl-CoA + S-Adenosyl-homocysteine + H+ in the cytosol. Caffeoyl-CoA O-methyltransferase (EC 2.1.1.104), encoded by bce:BC4378.
- L-Glutamate + Phenylpyruvate <=> 2-Oxoglutarate + L-Phenylalanine in the cytosol. Phenylalanine Transaminase (EC 2.6.1.1, 2.6.1.5, 2.6.1.57), encoded by pfu:PF0522 or mdv:C5Q96_00430 or lmt:LMRG_01072 or lmn:LM5578_2098.
- D-Phenylalanine + 2-Oxoglutarate <=> Phenylpyruvate + D-Glutamate in the cytosol. D-Phenylalanine:2-oxoglutarate aminotransferase (EC 2.6.1.21), encoded by lmn:LM5578_1766.